One subsystem of GCA_013009555.1 (dienerlab/2026_strain_course), a genome-scale metabolic model of an organism or community that the file does not name: 3 reactions and 3 genes.

1. Chorismate pyruvatemutase, EC 5.4.99.5
   Chorismate -> Prephenate  (cytosol)
   Genes: CP046176_1_801

2. L-arogenate:2-oxoglutarate aminotransferase, EC 2.6.1.1, 2.6.1.57, 2.6.1.27
   Oxaloacetate + Pretyrosine <-> L-Aspartate + Prephenate  (cytosol)
   Genes: CP046176_1_3382 or CP046176_1_921

3. L-arogenate:2-oxoglutarate aminotransferase, EC 2.6.1.79
   2-Oxoglutarate + Pretyrosine <-> L-Glutamate + Prephenate  (cytosol)
   Genes: CP046176_1_3382

Genes: CP046176_1_801, CP046176_1_3382, CP046176_1_921

Subsystem: L-tyrosine biosynthesis II